TCA cycle in an organism or community that the file does not name
Subsystem of new_model_v3 (LewisLabUCSD/celegans_reconciliation), a genome-scale metabolic model of an organism or community that the file does not name. It holds 5 reactions and 7 genes.

1. Fumarate hydratase, EC 4.2.1.2
   L-Malate <-> H2O + Fumarate  (cytosol)
   Genes: H14A12.2
   Note: proteins: MONOMER909-2779

2. RXN909_8_m, EC 1.3.5.1
   Succinate + Ubiquinone-9 -> Fumarate + ubiquinol-9  (mitochondrion)
   Genes: F42A8.2 and F33A8.5 and T07C4.7 and C34B2.7 and C03G5.1
   Evidence: PMID 12853115, 12919672
   Note: proteins: F42A8.2, F33A8.5, T07C4.7, C34B2.7, C03G5.1

3. RXN909_9_m, EC 1.3.5.1
   Succinate + Ubiquinone-8 -> Fumarate + ubiquinol-8  (mitochondrion)
   Genes: F42A8.2 and F33A8.5 and T07C4.7 and C34B2.7 and C03G5.1
   Evidence: PMID 12853115, 12919672
   Note: proteins: F42A8.2, F33A8.5, T07C4.7, C34B2.7, C03G5.1

4. Isocitrate dehydrogenase (NAD+), EC 1.1.1.41
   Nicotinamide adenine dinucleotide + Isocitrate -> 2-Oxoglutarate + CO2 + Nicotinamide adenine dinucleotide - reduced  (nucleus)
   Genes: F43G9.1
   Note: proteins: F43G9.1

5. Isocitrate dehydrogenase (NAD+), EC 1.1.1.41
   Nicotinamide adenine dinucleotide + Isocitrate -> Nicotinamide adenine dinucleotide - reduced + CO2 + 2-Oxoglutarate  (cytosol)
   Genes: F43G9.1
   Note: proteins: F43G9.1